Pyruvate metabolism in Achromobacter xylosoxidans
Subsystem of Achromobacter xylosoxidans EHB_G1408 (cristalzucsd/Achromobacter_xylosoxidans), a genome-scale metabolic model of Achromobacter xylosoxidans. It holds 10 reactions and 14 genes.
The model file names no subsystems; reactions are grouped by the subsystem or pathway that their identifiers have in BiGG, VMH, KEGG or MetaCyc, so a group may be only a fragment of its pathway.

reaction | equation | compartment | EC | gene rule | PMID
ACS: Acetyl-CoA synthetase | Acetate + ATP + CoA → Acetyl-CoA + Diphosphate + AMP | cytoplasm | 6.2.1.1 | fig|222.367.peg.4017 or fig|222.367.peg.4045 or fig|222.367.peg.4118 or fig|222.367.peg.5057 | -
ACALD: Acetaldehyde dehydrogenase (acetylating) | NAD+ + CoA + Acetaldehyde ⇌ H+ + Acetyl-CoA + NADH | cytoplasm | 1.2.1.10 | fig|222.367.peg.890 | -
PTAr: Phosphotransacetylase | Acetyl-CoA + Phosphate ⇌ Acetyl phosphate + CoA | cytoplasm | 2.3.1.8 | fig|222.367.peg.4067 or fig|222.367.peg.5006 or fig|222.367.peg.4748 or fig|222.367.peg.4067 or fig|222.367.peg.5006 or fig|222.367.peg.4748 | -
ACKr: Acetate kinase | Acetate + ATP ⇌ Acetyl phosphate + ADP | cytoplasm | 2.7.2.15, 2.7.2.1 | fig|222.367.peg.2586 or fig|222.367.peg.2586 | -
POR5: Pyruvate synthase | 2 Flavodoxin semi oxidized + Pyruvate + CoA ⇌ 2 Flavodoxin reduced + H+ + Acetyl-CoA + CO2 | cytoplasm | - | - | -
ALCD2x: Alcohol dehydrogenase (ethanol) | NAD+ + Ethanol ⇌ H+ + NADH + Acetaldehyde | cytoplasm | 1.1.1.71, 1.1.1.1 | fig|222.367.peg.890 or fig|222.367.peg.2497 or fig|222.367.peg.5823 | -
OAADC: Oxaloacetate decarboxylase | H+ + Oxaloacetate → Pyruvate + CO2 | cytoplasm | 4.1.1.3, 1.1.1.38, 1.1.1.40 | fig|222.367.peg.3085 | -
PFL: Pyruvate formate lyase | Pyruvate + CoA → Acetyl-CoA + Formate | cytoplasm | 2.3.1.54 | - | -
FHL: Formate-hydrogen lyase | H+ + Formate → Hydrogen + CO2 | cytoplasm | - | fig|222.367.peg.2668 | - Closed in the default model.
LDH_D: D-lactate dehydrogenase | NAD+ + D-Lactate ⇌ H+ + Pyruvate + NADH | cytoplasm | 1.1.1.28 | fig|222.367.peg.2913 | -

Genes: fig|222.367.peg.890, fig|222.367.peg.4017, fig|222.367.peg.4045, fig|222.367.peg.4118, fig|222.367.peg.5057, fig|222.367.peg.4067, fig|222.367.peg.5006, fig|222.367.peg.4748, fig|222.367.peg.2586, fig|222.367.peg.2497, fig|222.367.peg.5823, fig|222.367.peg.3085, fig|222.367.peg.2668, fig|222.367.peg.2913